Exchange and demand reactions in an organism or community that the file does not name
Subsystem of CHCC6086 (Chrats-Melkonian/mi_cheese), a genome-scale metabolic model of an organism or community that the file does not name. It holds 158 reactions.

Boundary reactions, extracellular space, both ways: (S)-Propane-1,2-diol; D-Glucose; H2O; H+; 2 Hydroxymethyl phenol; 2-Phosphoglycolate; L-Leucine; L-Alanine; Chloride; 5-Dehydro-D-gluconate; Dextrin; L-Arabinose; L Arabinitol; 4-Aminobutanoate; Acetaldehyde; N-Acetyl-D-glucosamine; Choline; N-Acetyl-D-mannosamine; Phosphate; Riboflavin; R Acetoin; Ammonium; Adenine; L-Malate; D-Alanyl-D-alanine; D-Alanine; L-Glutamine; Glycine; L-Serine; L-Threonine; L-Arginine; Cys-Gly; Maltose; Maltotriose; Starch n=1200 repeat units (300 repeat units amylose, 900 repeat units amylopectin, corresponds to potatoe starch); Amylose (n=300 repeat units, alpha-1,4-glc); N-Acetyl-D-glucosamine(anhydrous)N-Acetylmuramic acid; D Arabinose; Fe3+; Arbutin; L-Lysine; Ornithine; L-Aspartate; L-Phenylalanine; Potassium; L-Proline; Beta-Alanine; Cellobiose; Methanol; Alpha Methyl D glucoside; Beta Methylglucoside; R R 2 3 Butanediol; Butanesulfonate; Benzoate; Calcium; Magnesium; Mn2+; Co2+; Zinc; Formate; CO2; L-Carnitine; Cytosine; Cu2+; Cu+; O2; L-Glutamate; Diacetyl; Deoxyribose; D-Serine; D-Galacturonate; Fe2+; Enterochelin; Fe-enterobactin; D-Fructose; Fumarate; Sn-Glycero-3-phosphoethanolamine; L-Galactonate; D-Glucosamine; Reduced glutathione; D-Gluconate; D Gluconate; Glycerol 3-phosphate; D-Glyceraldehyde; Glycine betaine; Glycolate; Glycogen (n=1500 repeat units) (glc alpha 1,4/6 glc); Glycerol; Oxidized glutathione; Hydrogen peroxide; Guanine; Hydrogen sulfide; L-Histidine; 4-Hydroxyphenylacetate; Hydroquinone; Hypoxanthine; Hexanoate (n-C6:0); Indole 3 acetaldehyde; L-Isoleucine; Lactose; Maltoheptaose; D-Mannose 1-phosphate; D-Mannose; Two linked disacharide pentapeptide murein units (uncrosslinked, middle of chain); Two disacharide linked murein units, pentapeptide crosslinked tetrapeptide (A2pm->D-ala) (middle of chain); Two disacharide linked murein units, pentapeptide corsslinked tripeptide (A2pm->A2pm) (middle of chain); Three linked disacharide pentapeptide murein units (uncrosslinked, middle of chain); Three disacharide linked murein units (pentapeptide crosslinked tetrapeptide (A2pm->D-ala) tetrapeptide corsslinked tetrapeptide (A2pm->D-ala)) (middle of chain); Two disacharide linked murein units, tetrapeptide corsslinked tetrapeptide (A2pm->D-ala) (middle of chain); Three disacharide linked murein units (tetrapeptide crosslinked tetrapeptide (A2pm->D-ala) & tetrapeptide corsslinked tetrapeptide (A2pm->D-ala)) (middle of chain); Two linked disacharide pentapeptide and tetrapeptide murein units (uncrosslinked, middle of chain); Two linked disacharide tetrapeptide murein units (uncrosslinked, middle of chain); Two linked disacharide tetrapeptide and tripeptide murein units (uncrosslinked, middle of chain); Two linked disacharide pentapeptide and tripeptide murein units (uncrosslinked, middle of chain); Melibiose; L-Methionine; L Methionine S oxide; L methionine R oxide; D-Mannitol; Molybdate; Undecaprenyl-diphospho-N-acetylmuramoyl-(N-acetylglucosamine)-L-ala-D-glu-meso-2,6-diaminopimeloyl-D-ala-D-ala; Undecaprenyl diphosphate; Methanesulfonate; NMN; Nitrite; Nitrate; Phosphoenolpyruvate; Putrescine; Pyruvate; Sulfate; Urate; L-Tryptophan; L-Tyrosine; L-Valine; Spermidine; Urea; D-Ribose; Salmochelin-S4-Fe-III; Salmochelin-S4; Salicin; D-Sorbitol; Sulfite; Sulfur; Sucrose; Thiamin; Trehalose; Thiosulfate; Undecaprenyl phosphate; Uracil; Xanthine.
Boundary reactions, extracellular space, both ways: Xylan (4 backbone units, 1 glcur side chain); D-Xylose.
Boundary reactions, cytosol, leaves the system: 4-Hydroxy-benzyl alcohol; 5'-deoxyribose; Lipoate (protein bound); Molybdate; (2R,4S)-2-methyl-2,3,3,4-tetrahydroxytetrahydrofuran.
Boundary reactions, extracellular space, leaves the system: Succinate.